One subsystem of Lactobacillus delbrueckii subsp. delbrueckii strain NBRC 3202 (Tjmoutinho/Lactobacillus), a genome-scale metabolic model of Lactobacillus delbrueckii subsp. delbrueckii: 6 reactions and 6 genes.
The model file names no subsystems; reactions are grouped by the subsystem or pathway that their identifiers have in BiGG, VMH, KEGG or MetaCyc, so a group may be only a fragment of its pathway.

1. (S)-2-Methyl-3-oxopropanoyl-CoA:pyruvate carboxyltransferase, EC 2.1.3.1
   Pyruvate + D-methylmalonyl-CoA <=> Oxaloacetate + Propionyl-CoA  (cytosol)
   Genes: 83684_._12_._peg_._1407

2. Malonyl-CoA:pyruvate carboxytransferase, EC 2.1.3.1
   Pyruvate + Malonyl-CoA <=> Acetyl-CoA + Oxaloacetate  (cytosol)
   Genes: 83684_._12_._peg_._1407

3. propanoyl-CoA:phosphate propanoyltransferase, EC 2.3.1.-, 2.3.1.222, 2.3.1.8
   Phosphate + Propionyl-CoA <=> CoA + Propionyl phosphate  (cytosol)
   Genes: 83684_._12_._peg_._1156

4. ATP:propanoate phosphotransferase, EC 2.7.2.1, 2.7.2.15
   ATP + Propionate <=> ADP + Propionyl phosphate  (cytosol)
   Genes: 83684_._12_._peg_._1565

5. 3-oxopropanoate:NADP+ oxidoreductase (CoA-malonylating), EC 1.2.1.-, 1.2.1.18, 1.2.1.75
   NADP + CoA + 3-Oxopropanoate <=> NADPH + H+ + Malonyl-CoA  (cytosol)
   Genes: 83684_._12_._peg_._466

6. 2-Hydroxybutyrate:NAD+ oxidoreductase, EC 1.1.1.27
   NAD + 2-Hydroxybutyrate <=> NADH + H+ + 2-Oxobutyrate  (cytosol)
   Genes: 83684_._12_._peg_._1068 or 83684_._12_._peg_._391

Genes: 83684_._12_._peg_._1407, 83684_._12_._peg_._466, 83684_._12_._peg_._1156, 83684_._12_._peg_._1565, 83684_._12_._peg_._1068, 83684_._12_._peg_._391

Subsystem: Propanoate metabolism